# Butanoate metabolism - Stutzerimonas stutzeri 28a24
KEGG pathway pstt00650
Organism: Stutzerimonas stutzeri 28a24 (Prokaryotes > Bacteria > other Gammaproteobacteria > Stutzerimonas)
Projected from a reference pathway through KEGG orthologs, so not all of it need apply to this organism.
Only part of this genome's gene assignments is listed here.
Class: Metabolism > Carbohydrate metabolism

## Ketone body biosynthesis, acetyl-CoA => acetoacetate/3-hydroxybutyrate/acetone (module M00088, partly present)
1. Acetyl-CoA <=> Acetoacetyl-CoA. 2 Acetyl-CoA <=> CoA + Acetoacetyl-CoA (R00238, EC 2.3.1.9). Catalysed by acetyl-CoA C-acetyltransferase: CH92_09790, CH92_10300, CH92_10730.
2. Acetoacetyl-CoA + Acetyl-CoA => (S)-3-Hydroxy-3-methylglutaryl-CoA. Reaction R01978.
3. (S)-3-Hydroxy-3-methylglutaryl-CoA => Acetoacetate + Acetyl-CoA. (S)-3-Hydroxy-3-methylglutaryl-CoA <=> Acetyl-CoA + Acetoacetate (R01360, EC 4.1.3.4). Catalysed by hydroxymethylglutaryl-CoA lyase: CH92_13855.
4. Acetoacetate <=> (R)-3-Hydroxybutanoate. (R)-3-Hydroxybutanoate + NAD+ <=> Acetoacetate + NADH + H+ (R01361, EC 1.1.1.30). Catalysed by 3-hydroxybutyrate dehydrogenase: CH92_10590.
5. From the product of step 3: Acetoacetate => Acetone. Reaction R01366.

## Further reactions
  4-Aminobutanoate <=> Succinate semialdehyde. 4-Aminobutanoate + 2-Oxoglutarate <=> Succinate semialdehyde + L-Glutamate (R01648, EC 2.6.1.19). Catalysed by 5-aminovalerate/4-aminobutyrate aminotransferase: CH92_02855.
  Succinate semialdehyde => Succinate. Succinate semialdehyde + NAD+ + H2O <=> Succinate + NADH + H+ (R00713, EC 1.2.1.16). Catalysed by succinate-semialdehyde dehydrogenase / glutarate-semialdehyde dehydrogenase: gabD (CH92_04420), gabD (CH92_21280).
  Succinate semialdehyde => Succinate. Succinate semialdehyde + NADP+ + H2O <=> Succinate + NADPH + H+ (R00714, EC 1.2.1.16, 1.2.1.79). Catalysed by succinate-semialdehyde dehydrogenase / glutarate-semialdehyde dehydrogenase: gabD.
  Succinate <=> Fumarate. Quinone + Succinate <=> Hydroquinone + Fumarate (R02164, EC 1.3.5.1). Catalysed by succinate dehydrogenase flavoprotein subunit: sdhA (CH92_08780); succinate dehydrogenase iron-sulfur subunit: sdhB (CH92_08785); succinate dehydrogenase cytochrome b subunit: CH92_08770; succinate dehydrogenase membrane anchor subunit: CH92_08775.
  Pyruvate => (S)-2-Acetolactate. (S)-2-Acetolactate + CO2 <=> 2 Pyruvate (R00226, EC 2.2.1.6). Catalysed by acetolactate synthase I/II/III large subunit: CH92_04425, CH92_08315, CH92_16685; acetolactate synthase I/III small subunit: ilvH (CH92_16680).
  Butanoyl-CoA => Crotonoyl-CoA. Butanoyl-CoA + FAD <=> FADH2 + Crotonoyl-CoA (R01175, EC 1.3.8.1). Catalysed by butyryl-CoA dehydrogenase: CH92_10735.
  Crotonoyl-CoA <=> (S)-3-Hydroxybutanoyl-CoA. (S)-3-Hydroxybutanoyl-CoA <=> Crotonoyl-CoA + H2O (R03026, EC 4.2.1.150, 4.2.1.17). Catalysed by short-chain-enoyl-CoA hydratase: CH92_05375; 3-hydroxyacyl-CoA dehydrogenase / enoyl-CoA hydratase / 3-hydroxybutyryl-CoA epimerase / enoyl-CoA isomerase: fadB (CH92_13770).
  (S)-3-Hydroxybutanoyl-CoA <=> Acetoacetyl-CoA. (S)-3-Hydroxybutanoyl-CoA + NAD+ <=> Acetoacetyl-CoA + NADH + H+ (R01975, EC 1.1.1.35). Catalysed by 3-hydroxyacyl-CoA dehydrogenase / enoyl-CoA hydratase / 3-hydroxybutyryl-CoA epimerase / enoyl-CoA isomerase: fadB; 3-hydroxyacyl-CoA dehydrogenase: CH92_21275.
  (S)-3-Hydroxybutanoyl-CoA <=> Acetoacetyl-CoA. (S)-3-Hydroxybutanoyl-CoA + NADP+ <=> Acetoacetyl-CoA + NADPH + H+ (R01976, EC 1.1.1.157). Catalysed by 3-hydroxybutyryl-CoA dehydrogenase: CH92_02085.
  (S)-3-Hydroxybutanoyl-CoA <=> (R)-3-Hydroxybutanoyl-CoA (R03276, EC 5.1.2.3). Catalysed by 3-hydroxyacyl-CoA dehydrogenase / enoyl-CoA hydratase / 3-hydroxybutyryl-CoA epimerase / enoyl-CoA isomerase: fadB.
  (R)-3-Hydroxybutanoyl-CoA <=> Crotonoyl-CoA. (R)-3-Hydroxybutanoyl-CoA <=> Crotonoyl-CoA + H2O (R03027, EC 4.2.1.55). Catalysed by 3-hydroxybutyryl-CoA dehydratase: CH92_15855.
  Maleic acid <=> Fumarate (R01087, EC 5.2.1.1). Catalysed by maleate isomerase: CH92_09510.
  2-Hydroxyglutarate <=> 2-Hydroxyglutaryl-CoA. Acetyl-CoA + 2-Hydroxyglutarate <=> Acetate + 2-Hydroxyglutaryl-CoA (R04000, EC 2.8.3.12). Catalysed by glutaconate CoA-transferase, subunit A: CH92_10335; glutaconate CoA-transferase, subunit B: CH92_10340.
  Glutaconyl-1-CoA => Crotonoyl-CoA. Glutaconyl-1-CoA <=> Crotonoyl-CoA + CO2 (R03028, EC 1.3.8.6, 7.2.4.5). Catalysed by carboxybiotin decarboxylase: CH92_07865.
  Succinyl-CoA <=> Succinate. Succinyl-CoA + Acetate <=> Acetyl-CoA + Succinate (R10343, EC 2.8.3.18). Catalysed by succinyl-CoA:acetate CoA-transferase: CH92_07195.
